# Cardiolipin Biosynthesis CL(i-14:0/17:0/i-21:0/22:0) (SMP0237574, PW239320)

Organism: Homo sapiens
Category: Metabolite Pathway / Metabolic

## Summary
Cardiolipin (CL) is an important component of the inner mitochondrial membrane where it constitutes about 20% of the total lipid composition. It is essential for the optimal function of numerous enzymes that are involved in mitochondrial energy metabolism (Wikipedia). Cardiolipin biosynthesis occurs mainly in the mitochondria, but there also exists an alternative synthesis route for CDP-diacylglycerol that takes place in the endoplasmic reticulum. This second route may supplement this pathway. All membrane-localized enzymes are coloured dark green in the image. First, dihydroxyacetone phosphate (or glycerone phosphate) from glycolysis is used by the cytosolic enzyme glycerol-3-phosphate dehydrogenase [NAD(+)] to synthesize sn-glycerol 3-phosphate. Second, the mitochondrial outer membrane enzyme glycerol-3-phosphate acyltransferase esterifies an acyl-group to the sn-1 position of sn-glycerol 3-phosphate to form 1-acyl-sn-glycerol 3-phosphate (lysophosphatidic acid or LPA). Third, the enzyme 1-acyl-sn-glycerol-3-phosphate acyltransferase converts LPA into phosphatidic acid (PA or 1,2-diacyl-sn-glycerol 3-phosphate) by esterifying an acyl-group to the sn-2 position of the glycerol backbone. PA is then transferred to the inner mitochondrial membrane to continue cardiolipin synthesis. Fourth, magnesium-dependent phosphatidate cytidylyltransferase catalyzes the conversion of PA into CDP-diacylglycerol. Fifth, CDP-diacylglycerol--glycerol-3-phosphate 3-phosphatidyltransferase synthesizes phosphatidylglycerophosphate (PGP). Sixth, phosphatidylglycerophosphatase and protein-tyrosine phosphatase dephosphorylates PGP to form phosphatidylglycerol (PG). Last, cardiolipin synthase catalyzes the synthesis of cardiolipin by transferring a phosphatidyl group from a second CDP-diacylglycerol to PG. It requires a divalent metal cation cofactor.

## Proteins
Glycerol-3-phosphate dehydrogenase [NAD(+)], cytoplasmic (GPD1, P21695); 1-Acyl-sn-glycerol-3-phosphate acyltransferase epsilon (AGPAT5, Q9NUQ2); Phosphatidate cytidylyltransferase 2 (CDS2, O95674); CDP-diacylglycerol--glycerol-3-phosphate 3-phosphatidyltransferase, mitochondrial (PGS1, Q32NB8); Phosphatidylglycerophosphatase and protein-tyrosine phosphatase 1 (PTPMT1, Q8WUK0); Cardiolipin synthase (CRLS1, Q9UJA2); Glycerol-3-phosphate acyltransferase

## Genes in the diagram
GPAM

## Metabolites
Coenzyme A; Cytidine monophosphate; Cytidine triphosphate; Dihydroxyacetone phosphate; Glycerol 3-phosphate; Heptadecanoyl-CoA; Hydrogen Ion; Isotetradecanoyl-CoA; LysoPA(i-14:0/0:0); NAD; NADH; PG(16:0/16:0); Phosphate; Pyrophosphate; Water

## Reactions among these elements
1. Dihydroxyacetone phosphate + NADH => Glycerol 3-phosphate + NAD; enzyme: Glycerol-3-phosphate dehydrogenase [NAD(+)], cytoplasmic (GPD1)
2. Isotetradecanoyl-CoA + Glycerol 3-phosphate => Coenzyme A + LysoPA(i-14:0/0:0); enzyme: Glycerol-3-phosphate acyltransferase (GPAM)

## References
PMID 16678169, PMID 21173190, PMID 22409430, PMID 16460752, PMID 24549054, PMID 7772607, PMID 14702039, PMID 17974005